Glyoxylate and dicarboxylate metabolism in Escherichia coli TW10722
Subsystem of AGORA2 Escherichia coli TW10722, a genome-scale metabolic model of Escherichia coli TW10722, version 2.01. It holds 17 reactions and 26 genes.

1. Formate Dehydrogenase (FDH), EC 1.2.1.2
   Formate + Nicotinamide adenine dinucleotide => Carbon dioxide + Nicotinamide adenine dinucleotide - reduced  (cytosol)
   Genes: TW10722_RS0108730 or (TW10722_RS0108715 or TW10722_RS0108720) or TW10722_RS0108725 or TW10722_RS0115410 or (TW10722_RS0114475 or TW10722_RS0114470) or TW10722_RS0114485 or TW10722_RS0114480 or TW10722_RS0114465

2. Glycolaldehyde dehydrogenase (GCALDDr), EC 1.2.1.21
   glycolaldehyde + Water + Nicotinamide adenine dinucleotide <=> glycolate + 2 proton + Nicotinamide adenine dinucleotide - reduced  (cytosol)
   Genes: TW10722_RS0121525

3. Glycolate oxidase (GLYCTO1), EC 1.1.3.15
   glycolate + O2 => glyoxylate + Hydrogen peroxide  (cytosol)
   Genes: TW10722_RS0120010 and unknown gene

4. glyoxalate carboligase (GLXCL), EC 4.1.1.47
   2 glyoxylate + proton => 2-Hydroxy-3-oxopropanoate + Carbon dioxide  (cytosol)
   Genes: TW10722_RS0111670

5. hydroxypyruvate isomerase (HPYRI), EC 5.3.1.22
   3-hydroxypyruvate <=> 2-Hydroxy-3-oxopropanoate  (cytosol)
   Genes: TW10722_RS0111665 or TW10722_RS0121025

6. tartronate semialdehyde reductase irreversible (TRSAR)
   2-Hydroxy-3-oxopropanoate + proton + Nicotinamide adenine dinucleotide - reduced => D-glycerate + Nicotinamide adenine dinucleotide  (cytosol)
   Genes: TW10722_RS0108465 or TW10722_RS0111660

7. tartronate semialdehyde reductase, NADP (TRSARry), EC 1.1.1.60
   2-Hydroxy-3-oxopropanoate + proton + Nicotinamide adenine dinucleotide phosphate - reduced <=> D-glycerate + Nicotinamide adenine dinucleotide phosphate  (cytosol)
   Genes: TW10722_RS0108465 or TW10722_RS0111660

8. Glyoxylate synthase, reversible (GLXS), EC 2.3.3.9
   Coenzyme A + proton + L-malate <=> Acetyl-CoA + glyoxylate + Water  (cytosol)
   Genes: 913090.3.2623_44.peg or 913090.3.4026_45.peg

9. Glycolate oxidase (GLYCTO2), EC 1.1.3.15
   glycolate + Ubiquinone-8 => glyoxylate + Ubiquinol-8  (cytosol)
   Genes: TW10722_RS0120010 and TW10722_RS0120020 and TW10722_RS0120015

10. Glycolate oxidase (GLYCTO3), EC 1.1.3.15
   glycolate + Menaquinone 8 => glyoxylate + Menaquinol 8  (cytosol)
   Genes: TW10722_RS0120020 and TW10722_RS0120010 and TW10722_RS0120015

11. Glycolate oxidase (GLYCTO4), EC 1.1.3.15
   2-Demethylmenaquinone 8 + glycolate => 2-Demethylmenaquinol 8 + glyoxylate  (cytosol)
   Genes: TW10722_RS0120015 and TW10722_RS0120010 and TW10722_RS0120020

12. lacaldehyde reductase (S-propane-1,2-diol forming) (LCARS), EC 1.1.1.77
   proton + (S)-lactaldehyde + Nicotinamide adenine dinucleotide - reduced <=> (S)-propane-1,2-diol + Nicotinamide adenine dinucleotide  (cytosol)
   Genes: TW10722_RS0102900

13. Phosphoglycolate Phosphatase (PGLYCP), EC 3.1.3.18
   2-phosphonatoglycolate(3-) + Water => glycolate + hydrogenphosphate  (cytosol)
   Genes: TW10722_RS0107250

14. (R,R)-tartrate carboxy-lyase (D-glycerate-forming), irreversible (TARCGLYLi)
   proton + L-tartrate => Carbon dioxide + D-glycerate  (cytosol)
   Genes: TW10722_RS0100670 and TW10722_RS0100670

15. L(+)-tartrate dehydratase (TARTD), EC 4.2.1.32
   L-tartrate => Water + Oxaloacetate  (cytosol)
   Genes: TW10722_RS0121645 or TW10722_RS0121640

16. tartrate dehydrogenase (TARTRDH), EC 1.1.1.93
   Nicotinamide adenine dinucleotide + L-tartrate <=> proton + Nicotinamide adenine dinucleotide - reduced + Oxaloglycolate  (cytosol)
   Genes: TW10722_RS0100670 and TW10722_RS0100670

17. meso-Tartaric acid:NAD+ oxidoreductase (TARTRDH2), EC 1.1.1.93
   Nicotinamide adenine dinucleotide + meso-Tartrate <=> proton + Nicotinamide adenine dinucleotide - reduced + Oxaloglycolate  (cytosol)
   Genes: TW10722_RS0100670 and TW10722_RS0100670

Genes: TW10722_RS0108730, TW10722_RS0108715, TW10722_RS0108720, TW10722_RS0108725, TW10722_RS0115410, TW10722_RS0114475, TW10722_RS0114470, TW10722_RS0114485, TW10722_RS0114480, TW10722_RS0114465, TW10722_RS0121525, TW10722_RS0111670, 913090.3.2623_44.peg, 913090.3.4026_45.peg, TW10722_RS0120010, TW10722_RS0120020, TW10722_RS0120015, TW10722_RS0111665, TW10722_RS0121025, TW10722_RS0102900, TW10722_RS0107250, TW10722_RS0100670, TW10722_RS0121645, TW10722_RS0121640, TW10722_RS0108465, TW10722_RS0111660